N2E2_metabolic_model_Dmed_v2_KBase_model (oerbilgin/sandbox): Aminobenzoate degradation
Organism: an organism or community that the file does not name
5 reactions and 6 genes.
The model file names no subsystems; reactions are grouped by the subsystem or pathway that their identifiers have in BiGG, VMH, KEGG or MetaCyc, so a group may be only a fragment of its pathway.

1. Acylamide aminohydrolase, EC 3.5.1.4
   H2O + Benzamide => NH3 + Benzoate  (cytosol_0)
   Genes: N2E2_annotated_genome.CDS.10922 or N2E2_annotated_genome.CDS.7430 or N2E2_annotated_genome.CDS.6398

2. rxn07622, EC 3.7.1.-
   H2O + Dihydrophloroglucinol <=> H+ + 3-Hydroxy-5-oxohexanoate  (cytosol_0)
   Genes: N2E2_annotated_genome.CDS.6778

3. 4 hydroxybenzoate carboxy lyase phenol forming, EC 4.1.1.61
   H+ + 4-Hydroxybenzoate <=> CO2 + Phenol  (cytosol_0)
   Genes: N2E2_annotated_genome.CDS.6883

4. benzoylformate carboxy lyase benzaldehyde forming, EC 4.1.1.7
   H+ + Benzoylformate <=> CO2 + Benzaldehyde  (cytosol_0)
   Genes: N2E2_annotated_genome.CDS.7624

5. 4-Hydroxybenzoylformate carboxy-lyase, EC 4.1.1.7
   H+ + 4-Hydroxybenzoylformate <=> CO2 + p-Hydroxybenzaldehyde  (cytosol_0)
   Genes: N2E2_annotated_genome.CDS.7624